Glutathione metabolism - Pseudomonas sp. DY-1
KEGG pathway psdy00480
Organism: Pseudomonas sp. DY-1 (Prokaryotes > Bacteria > other Gammaproteobacteria > Pseudomonas)
The steps and any description are KEGG's general ones. This genome's genes are matched to them by orthology.
Only part of this genome's gene assignments is listed here.
Class: Metabolism > Metabolism of other amino acids

[Reactions]
  Cys-Gly => Glycine + L-Cysteine. Cys-Gly + H2O <=> L-Cysteine + Glycine (R00899, EC 3.4.11.2). Catalysed by aminopeptidase N: pepN (D6Z43_09625).
  R-S-Cysteinylglycine => S-Substituted L-cysteine + Glycine. R-S-Cysteinylglycine + H2O <=> S-Substituted L-cysteine + Glycine (R04951, EC 3.4.11.2). Catalysed by aminopeptidase N: pepN.
  L-Ornithine => Putrescine. L-Ornithine <=> Putrescine + CO2 (R00670, EC 4.1.1.17). Catalysed by ornithine decarboxylase: D6Z43_14925.
